Cecum.out.p_ctg.gfa.seq.fa.len.circular.fa.045 (ParkinsonLab/ChickenGIT_modeling): putrescine degradation V
Organism: an organism or community that the file does not name
3 reactions and 1 gene.

reaction | equation | compartment | EC | gene rule | PMID
3-aminopropanal:NAD+ oxidoreductase | 2 H+ + NADH + beta-Alanine <=> H2O + NAD + 3-Aminopropanal | cytosol | 1.2.1.19, 1.5.1.35 | Cecum_out_p_ctg_gfa_seq_fa_len_circular__1159618_1158191 | -
4-aminobutanal:NAD+ 1-oxidoreductase | H2O + NAD + 4-Aminobutanal => 2 H+ + NADH + GABA | cytosol | 1.2.1.19, 1.5.1.35 | Cecum_out_p_ctg_gfa_seq_fa_len_circular__1159618_1158191 | -
1-pyrroline dehydrogenase | 2 H2O + NAD + 1-Pyrroline => 2 H+ + NADH + GABA | cytosol | 1.2.1.19, 1.5.1.35 | Cecum_out_p_ctg_gfa_seq_fa_len_circular__1159618_1158191 | -